Naphthalene degradation in Ligilactobacillus saerimneri DSM 16049
Subsystem of Lactobacillus saerimneri DSM 16049 (Tjmoutinho/Lactobacillus), a genome-scale metabolic model of Ligilactobacillus saerimneri DSM 16049. It holds 7 reactions and 3 genes.
The model file names no subsystems; reactions are grouped by the subsystem or pathway that their identifiers have in BiGG, VMH, KEGG or MetaCyc, so a group may be only a fragment of its pathway.

1. rxn04723 (rxn04723_c), EC 1.2.1.-
   H2O + NAD + 3-Methylsalicylaldehyde <-> NADH + 2 H+ + 3-Methylsalicylate  (cytosol)
   Genes: 1122153_._5_._peg_._372

2. (2-naphthyl)methanol:NAD+ oxidoreductase (rxn04736_c), EC 1.1.1.1
   NAD + (2-Naphthyl)methanol <-> NADH + H+ + 2-Naphthaldehyde  (cytosol)
   Genes: 1122153_._5_._peg_._555 or 1122153_._5_._peg_._675

3. rxn04737 (rxn04737_c), EC 1.2.1.-
   H2O + NAD + 2-Naphthaldehyde <-> NADH + 2 H+ + 2-Naphthoic acid  (cytosol)
   Genes: 1122153_._5_._peg_._372

4. salicylaldehyde:NAD+ oxidoreductase (rxn02107_c), EC 1.2.1.-, 1.2.1.65
   H2O + NAD + Salicylaldehyde <-> NADH + 2 H+ + SALC  (cytosol)
   Genes: 1122153_._5_._peg_._372

5. 1-hydroxymethylnaphthalene:NAD+ oxidoreductase (rxn04726_c), EC 1.1.1.1
   NAD + 1-Naphthalenemethanol <-> NADH + H+ + 1-Naphthaldehyde  (cytosol)
   Genes: 1122153_._5_._peg_._555 or 1122153_._5_._peg_._675

6. rxn04727 (rxn04727_c), EC 1.2.1.-
   H2O + NAD + 1-Naphthaldehyde <-> NADH + 2 H+ + 1-Naphthoic acid  (cytosol)
   Genes: 1122153_._5_._peg_._372

7. rxn04744 (rxn04744_c), EC 1.2.1.-
   H2O + NAD + 4-Hydroxymethylsalicylaldehyde <-> NADH + 2 H+ + 4-Hydroxymethylsalicylate  (cytosol)
   Genes: 1122153_._5_._peg_._372